Terpenoid backbone biosynthesis in Bordetella pertussis Tohama I
Subsystem of KBase model GCF_000195715.1, a genome-scale metabolic model of Bordetella pertussis Tohama I. It holds 12 reactions and 8 genes.
The model file names no subsystems; reactions are grouped by the subsystem or pathway that their identifiers have in BiGG, VMH, KEGG or MetaCyc, so a group may be only a fragment of its pathway.

- NADPH + H+ + 1-Hydroxy-2-methyl-2-butenyl 4-diphosphate -> H2O + NADP + DMAPP in the cytosol. dimethyallyl diphosphate:NADP+ oxidoreductase (EC 1.17.1.2), encoded by BP1237.
- Isopentenyldiphosphate + DMAPP -> PPi + H+ + Geranyldiphosphate in the cytosol. Dimethylallyl-diphosphate:isopentenyl-diphosphate (EC 2.5.1.1), encoded by BP2799 and BP0751.
- Isopentenyldiphosphate + Geranyldiphosphate -> PPi + H+ + Farnesyldiphosphate in the cytosol. Geranyl-diphosphate:isopentenyl-diphosphate geranyltrans-transferase (EC 2.5.1.10), encoded by BP2799 and BP0751.
- Isopentenyldiphosphate + Farnesyldiphosphate -> PPi + H+ + Geranylgeranyl diphosphate in the cytosol. trans,trans-Farnesyl-diphosphate:isopentenyl-diphosphate farnesyltranstransferase (EC 2.5.1.29), encoded by BP0751.
- 8 Isopentenyldiphosphate + Farnesyldiphosphate <-> 8 PPi + 8 H+ + Bactoprenyl diphosphate in the cytosol. Undecaprenyl diphosphate synthase (EC 2.5.1.31), encoded by BP1423.
- NADP + 2-C-methyl-D-erythritol4-phosphate <-> NADPH + H+ + 1-deoxy-D-xylulose5-phosphate in the cytosol. 1-Deoxy-D-xylulose-5-phosphate isomeroreductase (EC 1.1.1.267), encoded by BP1425.
- NADH + H+ + 1-Hydroxy-2-methyl-2-butenyl 4-diphosphate -> H2O + NAD + DMAPP in the cytosol. 1-hydroxy-2-methyl-2-(E)-butenyl 4-diphosphate reductase (dmpp) (EC 1.17.1.2), encoded by BP1237.
- NADH + H+ + 1-Hydroxy-2-methyl-2-butenyl 4-diphosphate -> H2O + NAD + Isopentenyldiphosphate in the cytosol. isopentenyl-diphosphate:NAD+ oxidoreductase (EC 1.17.1.2), encoded by BP1237.
- CTP + 2-C-methyl-D-erythritol4-phosphate <-> PPi + 4--cytidine5-diphospho-2-C-methyl-D-erythritol in the cytosol. CTP: 2-C-Methyl-D-erythritol 4-phosphate cytidylyltransferase (EC 2.7.7.60), encoded by BP0865.
- ATP + 4--cytidine5-diphospho-2-C-methyl-D-erythritol <-> ADP + H+ + 2-phospho-4--cytidine5-diphospho-2-C-methyl-D-erythritol in the cytosol. ATP:4-(Cytidine 5'-diphospho)-2-C-methyl-D-erythritol 2-phosphotransferase (EC 2.7.1.148), encoded by BP3126.
- 2-phospho-4--cytidine5-diphospho-2-C-methyl-D-erythritol <-> CMP + 2-C-methyl-D-erythritol2-4-cyclodiphosphate in the cytosol. 2-Phospho-4-(cytidine 5'-diphospho)-2-C-methyl-D-erythritol CMP-lyase (cyclizing) (EC 4.6.1.12), encoded by BP0866.
- NADPH + H+ + 1-Hydroxy-2-methyl-2-butenyl 4-diphosphate -> H2O + NADP + Isopentenyldiphosphate in the cytosol. isopentenyl-diphosphate:NAD(P)+ oxidoreductase (EC 1.17.1.2), encoded by BP1237.

Genes: BP1237, BP0751, BP1425, BP0866, BP3126, BP0865, BP2799, BP1423